Generated by homology with MetaCyc database (JunGeng/Microbiota-D3): 2-oxoisovalerate decarboxylation to isobutanoyl-CoA
Organism: Parabacteroides distasonis ATCC 8503
3 reactions and 4 genes.

- BCAA-dehydrogenase-DH-lipoyl + NAD+ <=> BCAA-dehydrogenase-lipoyl + NADH + H+ in the system. dihydrolipoamide dehydrogenase;dihydrolipoyl dehydrogenase;lipoamide acyltransferase N6-(dihydrolipoyl)lysine:NAD+ oxidoreductase (EC 1.8.1.4), encoded by lpdA [WP_005860301.1] or WP_011966107.1. PMID 13767908, 13471525, 16746974, 10966480.
- 3-methyl-2-oxobutanoate + BCAA-dehydrogenase-lipoyl + H+ <=> BCAA-dehydrogenase-2MP-DH-lipoyl + CO2 in the system. 2-keto-isovalerate dehydrogenase component;3-methyl-2-oxobutanoate dehydrogenase (EC 1.2.4.4), encoded by FQN59_RS00735 [WP_005862955.1]. Rhea 13460; KEGG R01701.
- BCAA-dehydrogenase-DH-lipoyl + isobutanoyl-CoA <=> BCAA-dehydrogenase-2MP-DH-lipoyl + CoA in the system. lipoamide acyltransferase;dihydrolipoyllysine-residue (2-methylpropanoyl)transferase (EC 2.3.1.168), encoded by WP_011966122.1. KEGG R02662.